# Arginine and proline metabolism - Helicobacter pylori Gambia94/24
KEGG pathway heg00330
Organism: Helicobacter pylori Gambia94/24 (Prokaryotes > Bacteria > Campylobacterota > Helicobacter)
Derived from the reference map by orthology, which does not show that the pathway is active here.
Class: Metabolism > Amino acid metabolism

Proline degradation, proline => glutamate (module M00970, complete in this genome):
(1) L-Proline => (S)-1-Pyrroline-5-carboxylate. L-Proline + Quinone <=> (S)-1-Pyrroline-5-carboxylate + Hydroquinone (R01253, EC 1.5.5.2). Catalysed by RHH-type transcriptional regulator, proline utilization regulon repressor / proline dehydrogenase / delta 1-pyrroline-5-carboxylate dehydrogenase: HPGAM_00285.
(2) (S)-1-Pyrroline-5-carboxylate <=> L-Glutamate 5-semialdehyde. L-Glutamate 5-semialdehyde <=> (S)-1-Pyrroline-5-carboxylate + H2O (R03314). Non-enzymatic.
(3) L-Glutamate 5-semialdehyde => L-Glutamate. L-Glutamate 5-semialdehyde + NADP+ + H2O <=> L-Glutamate + NADPH + H+ (R13148, EC 1.2.1.88). Catalysed by RHH-type transcriptional regulator, proline utilization regulon repressor / proline dehydrogenase / delta 1-pyrroline-5-carboxylate dehydrogenase: HPGAM_00285.

Polyamine biosynthesis, arginine => agmatine => putrescine => spermidine (module M00133, partly present):
(1) L-Arginine => Agmatine. L-Arginine <=> Agmatine + CO2 (R00566, EC 4.1.1.19). Catalysed by arginine decarboxylase: HPGAM_05315.
(2) Agmatine => Putrescine. Reaction R01157. No gene is listed for this step.
(3) New starting compound: S-Adenosyl-L-methionine => S-Adenosylmethioninamine. Reaction R00178. No gene is listed for this step.
(4) S-Adenosylmethioninamine + Putrescine => Spermidine. S-Adenosylmethioninamine + Putrescine <=> 5'-Methylthioadenosine + Spermidine (R01920, EC 2.5.1.16). Catalysed by spermidine synthase: speE (HPGAM_04295).

Further reactions:
(S)-1-Pyrroline-5-carboxylate <=> L-Proline. L-Proline + NADP+ <=> (S)-1-Pyrroline-5-carboxylate + NADPH + H+ (R01251, EC 1.5.1.2). Catalysed by pyrroline-5-carboxylate reductase: HPGAM_05980.
(S)-1-Pyrroline-5-carboxylate <=> L-Proline. L-Proline + NAD+ <=> (S)-1-Pyrroline-5-carboxylate + NADH + H+ (R01248, EC 1.5.1.2). Catalysed by pyrroline-5-carboxylate reductase: HPGAM_05980.
L-Arginine => L-Ornithine. L-Arginine + H2O <=> L-Ornithine + Urea (R00551, EC 3.5.3.1). Catalysed by arginase: HPGAM_08125.
4-Guanidinobutanamide => 4-Guanidinobutanoate. 4-Guanidinobutanamide + H2O <=> 4-Guanidinobutanoate + Ammonia (R03180, EC 3.5.1.4). Catalysed by amidase: amiE (HPGAM_01645).
Agmatine => N-Carbamoylputrescine. Agmatine + H2O <=> N-Carbamoylputrescine + Ammonia (R01416, EC 3.5.3.12). Catalysed by agmatine deiminase: HPGAM_00240.
N-Carbamoylputrescine => Putrescine. N-Carbamoylputrescine + H2O <=> Putrescine + CO2 + Ammonia (R01152, EC 3.5.1.53). Catalysed by N-carbamoylputrescine amidase: HPGAM_03915.
Carboxyspermidine => Spermidine. Carboxyspermidine <=> Spermidine + CO2 (R09081, EC 4.1.1.96). Catalysed by carboxynorspermidine decarboxylase: HPGAM_00100.
L-Glutamate 5-semialdehyde => L-Glutamate. L-Glutamate 5-semialdehyde + NAD+ + H2O <=> L-Glutamate + NADH + H+ (R00245, EC 1.2.1.88). Catalysed by RHH-type transcriptional regulator, proline utilization regulon repressor / proline dehydrogenase / delta 1-pyrroline-5-carboxylate dehydrogenase: HPGAM_00285.
(S)-1-Pyrroline-5-carboxylate => L-Glutamate. (S)-1-Pyrroline-5-carboxylate + NAD+ + 2 H2O <=> L-Glutamate + NADH + H+ (R00707, EC 1.2.1.88). Catalysed by RHH-type transcriptional regulator, proline utilization regulon repressor / proline dehydrogenase / delta 1-pyrroline-5-carboxylate dehydrogenase: HPGAM_00285.
L-1-Pyrroline-3-hydroxy-5-carboxylate => Hydroxyproline. Hydroxyproline + NAD+ <=> L-1-Pyrroline-3-hydroxy-5-carboxylate + NADH + H+ (R03291, EC 1.5.1.2). Catalysed by pyrroline-5-carboxylate reductase: HPGAM_05980.
L-1-Pyrroline-3-hydroxy-5-carboxylate => Hydroxyproline. Hydroxyproline + NADP+ <=> L-1-Pyrroline-3-hydroxy-5-carboxylate + NADPH + H+ (R03293, EC 1.5.1.2). Catalysed by pyrroline-5-carboxylate reductase: HPGAM_05980.
L-4-Hydroxyglutamate semialdehyde => L-erythro-4-Hydroxyglutamate. L-erythro-4-Hydroxyglutamate + NADH + H+ <=> L-4-Hydroxyglutamate semialdehyde + NAD+ + H2O (R05051, EC 1.2.1.88). Catalysed by RHH-type transcriptional regulator, proline utilization regulon repressor / proline dehydrogenase / delta 1-pyrroline-5-carboxylate dehydrogenase: HPGAM_00285.
L-erythro-4-Hydroxyglutamate => (4R)-4-Hydroxy-2-oxoglutarate. L-erythro-4-Hydroxyglutamate + 2-Oxoglutarate <=> (4R)-4-Hydroxy-2-oxoglutarate + L-Glutamate (R05052, EC 2.6.1.1). Catalysed by aspartate aminotransferase: HPGAM_03475.
L-1-Pyrroline-3-hydroxy-5-carboxylate => L-erythro-4-Hydroxyglutamate. L-1-Pyrroline-3-hydroxy-5-carboxylate + NAD+ + 2 H2O <=> L-erythro-4-Hydroxyglutamate + NADH + H+ (R04444, EC 1.2.1.88). Catalysed by RHH-type transcriptional regulator, proline utilization regulon repressor / proline dehydrogenase / delta 1-pyrroline-5-carboxylate dehydrogenase: HPGAM_00285.
L-1-Pyrroline-3-hydroxy-5-carboxylate => L-erythro-4-Hydroxyglutamate. L-1-Pyrroline-3-hydroxy-5-carboxylate + NADP+ + 2 H2O <=> L-erythro-4-Hydroxyglutamate + NADPH + H+ (R04445, EC 1.2.1.88). Catalysed by RHH-type transcriptional regulator, proline utilization regulon repressor / proline dehydrogenase / delta 1-pyrroline-5-carboxylate dehydrogenase: HPGAM_00285.
Carboxynorspermidine => Norspermidine. Carboxynorspermidine <=> Norspermidine + CO2 (R09082, EC 4.1.1.96). Catalysed by carboxynorspermidine decarboxylase: HPGAM_00100.

Modules complete in this genome:
Proline degradation, proline => glutamate (M00970)
